# Biosynthesis of cofactors - Rhizobium leguminosarum bv. trifolii WSM2304 (part 2 of 2)
KEGG pathway rlt01240
Organism: Rhizobium leguminosarum bv. trifolii WSM2304 (Prokaryotes > Bacteria > Alphaproteobacteria > Rhizobium)
Projected from a reference pathway through KEGG orthologs, so not all of it need apply to this organism.
Only part of this genome's gene assignments is listed here.

[Pimeloyl-ACP biosynthesis, BioC-BioH pathway, malonyl-ACP => pimeloyl-ACP (module M00572, partly present)]
2. Malonyl-[acp] methyl ester => 3-Ketoglutaryl-[acp] methyl ester. Malonyl-[acp] methyl ester + Malonyl-[acyl-carrier protein] <=> 3-Ketoglutaryl-[acp] methyl ester + CO2 + Acyl-carrier protein (R10115, EC 2.3.1.179, 2.3.1.41). Catalysed by 3-oxoacyl-[acyl-carrier-protein] synthase I: Rleg2_4057; 3-oxoacyl-[acyl-carrier-protein] synthase II: Rleg2_1059, Rleg2_1755, Rleg2_2114, Rleg2_2115.
3. 3-Ketoglutaryl-[acp] methyl ester => 3-Hydroxyglutaryl-[acp] methyl ester. 3-Ketoglutaryl-[acp] methyl ester + NADPH + H+ <=> 3-Hydroxyglutaryl-[acp] methyl ester + NADP+ (R10116, EC 1.1.1.100). Catalysed by 3-oxoacyl-[acyl-carrier protein] reductase: Rleg2_0719, Rleg2_0941, Rleg2_1057, Rleg2_3099, Rleg2_3641, Rleg2_4846, Rleg2_5170, Rleg2_5878, Rleg2_6280, Rleg2_6281.
4. 3-Hydroxyglutaryl-[acp] methyl ester => Enoylglutaryl-[acp] methyl ester. 3-Hydroxyglutaryl-[acp] methyl ester <=> Enoylglutaryl-[acp] methyl ester + H2O (R10117, EC 4.2.1.59). Catalysed by 3-hydroxyacyl-[acyl-carrier-protein] dehydratase: Rleg2_1592, Rleg2_2116.
5. Enoylglutaryl-[acp] methyl ester => Glutaryl-[acp] methyl ester. Enoylglutaryl-[acp] methyl ester + NADPH + H+ <=> Glutaryl-[acp] methyl ester + NADP+ (R10118, EC 1.3.1.10). Catalysed by enoyl-[acyl-carrier protein] reductase I: Rleg2_0591, Rleg2_4058.
6. Glutaryl-[acp] methyl ester => 3-Ketopimeloyl-[acp] methyl ester. Glutaryl-[acp] methyl ester + Malonyl-[acyl-carrier protein] <=> 3-Ketopimeloyl-[acp] methyl ester + CO2 + Acyl-carrier protein (R10119, EC 2.3.1.179, 2.3.1.41). Catalysed by 3-oxoacyl-[acyl-carrier-protein] synthase I: Rleg2_4057; 3-oxoacyl-[acyl-carrier-protein] synthase II: Rleg2_1059, Rleg2_1755, Rleg2_2114, Rleg2_2115.
7. 3-Ketopimeloyl-[acp] methyl ester => 3-Hydroxypimeloyl-[acp] methyl ester. 3-Ketopimeloyl-[acp] methyl ester + NADPH + H+ <=> 3-Hydroxypimeloyl-[acp] methyl ester + NADP+ (R10120, EC 1.1.1.100). Catalysed by 3-oxoacyl-[acyl-carrier protein] reductase: Rleg2_0719, Rleg2_0941, Rleg2_1057, Rleg2_3099, Rleg2_3641, Rleg2_4846, Rleg2_5170, Rleg2_5878, Rleg2_6280, Rleg2_6281.
8. 3-Hydroxypimeloyl-[acp] methyl ester => Enoylpimeloyl-[acp] methyl ester. 3-Hydroxypimeloyl-[acp] methyl ester <=> Enoylpimeloyl-[acp] methyl ester + H2O (R10121, EC 4.2.1.59). Catalysed by 3-hydroxyacyl-[acyl-carrier-protein] dehydratase: Rleg2_1592, Rleg2_2116.
9. Enoylpimeloyl-[acp] methyl ester => Pimeloyl-[acyl-carrier protein] methyl ester. Enoylpimeloyl-[acp] methyl ester + NADPH + H+ <=> Pimeloyl-[acyl-carrier protein] methyl ester + NADP+ (R10122, EC 1.3.1.10). Catalysed by enoyl-[acyl-carrier protein] reductase I: Rleg2_0591, Rleg2_4058.
10. Pimeloyl-[acyl-carrier protein] methyl ester => Pimeloyl-[acyl-carrier protein]. Reaction R09725.

[Heme biosynthesis, plants and bacteria, glutamate => heme (module M00121, partly present)]
1. L-Glutamate => L-Glutamyl-tRNA(Glu). tRNA(Glu) + L-Glutamate + ATP <=> L-Glutamyl-tRNA(Glu) + Diphosphate + AMP (R05578, EC 6.1.1.17). Catalysed by glutamyl-tRNA synthetase: Rleg2_3419.
2. L-Glutamyl-tRNA(Glu) => (S)-4-Amino-5-oxopentanoate. Reaction R04109.
3. (S)-4-Amino-5-oxopentanoate => 5-Aminolevulinate. Reaction R02272.
4. 5-Aminolevulinate => Porphobilinogen. 2 5-Aminolevulinate <=> Porphobilinogen + 2 H2O (R00036, EC 4.2.1.24). Catalysed by porphobilinogen synthase: Rleg2_1113.
5. Porphobilinogen => Hydroxymethylbilane. 4 Porphobilinogen + H2O <=> Hydroxymethylbilane + 4 Ammonia (R00084, EC 2.5.1.61). Catalysed by hydroxymethylbilane synthase: Rleg2_3699.
6. Hydroxymethylbilane => Uroporphyrinogen III. Hydroxymethylbilane <=> Uroporphyrinogen III + H2O (R03165, EC 4.2.1.75). Catalysed by uroporphyrinogen-III synthase: Rleg2_3700.
7. Uroporphyrinogen III => Coproporphyrinogen III. Uroporphyrinogen III <=> Coproporphyrinogen III + 4 CO2 (R03197, EC 4.1.1.37). Catalysed by uroporphyrinogen decarboxylase: Rleg2_3934.
8. Coproporphyrinogen III => Protoporphyrinogen IX. Coproporphyrinogen III + Oxygen <=> Protoporphyrinogen IX + 2 CO2 + 2 H2O (R03220, EC 1.3.3.3). Catalysed by coproporphyrinogen III oxidase: Rleg2_2786.
9. Protoporphyrinogen IX => Protoporphyrin. Reaction R03222 or R09489 or R12605.
10. Protoporphyrin => Heme. Protoporphyrin + Fe2+ <=> Heme + 2 H+ (R00310, EC 4.98.1.1). Catalysed by protoporphyrin/coproporphyrin ferrochelatase: Rleg2_3304.

[De novo pyrimidine biosynthesis, glutamine (+ PRPP) => UMP (module M00051, partly present)]
1. L-Glutamine => Carbamoyl phosphate. 2 ATP + L-Glutamine + HCO3- + H2O <=> 2 ADP + Orthophosphate + L-Glutamate + Carbamoyl phosphate (R00575, EC 6.3.5.5). Catalysed by carbamoyl-phosphate synthase large subunit: Rleg2_2712; carbamoyl-phosphate synthase small subunit: Rleg2_2706.
2. Carbamoyl phosphate => N-Carbamoyl-L-aspartate. Carbamoyl phosphate + L-Aspartate <=> Orthophosphate + N-Carbamoyl-L-aspartate (R01397, EC 2.1.3.2). Catalysed by aspartate carbamoyltransferase catalytic subunit: Rleg2_1299.
3. N-Carbamoyl-L-aspartate => (S)-Dihydroorotate. (S)-Dihydroorotate + H2O <=> N-Carbamoyl-L-aspartate (R01993, EC 3.5.2.3). Catalysed by dihydroorotase: Rleg2_0129, Rleg2_1298, Rleg2_5803.
4. (S)-Dihydroorotate => Orotate. (S)-Dihydroorotate + Quinone <=> Orotate + Hydroquinone (R01868, EC 1.3.5.2). Catalysed by dihydroorotate dehydrogenase: Rleg2_0193.
5. Orotate + 5-Phospho-alpha-D-ribose 1-diphosphate => Orotidine 5'-phosphate. Orotidine 5'-phosphate + Diphosphate <=> Orotate + 5-Phospho-alpha-D-ribose 1-diphosphate (R01870, EC 2.4.2.10). Catalysed by orotate phosphoribosyltransferase: Rleg2_0134.
6. Orotidine 5'-phosphate => UMP. Orotidine 5'-phosphate <=> UMP + CO2 (R00965, EC 4.1.1.23). Catalysed by orotidine-5'-phosphate decarboxylase: Rleg2_4325.

[Ubiquinone biosynthesis, prokaryotes, chorismate (+ polyprenyl-PP) => ubiquinol (module M00117, partly present)]
1. Chorismate <=> 4-Hydroxybenzoate. Reaction R01302.
2. 4-Hydroxybenzoate + all-trans-Polyprenyl diphosphate => 4-Hydroxy-3-polyprenylbenzoate. all-trans-Polyprenyl diphosphate + 4-Hydroxybenzoate <=> 4-Hydroxy-3-polyprenylbenzoate + Diphosphate (R05000, EC 2.5.1.39). Catalysed by 4-hydroxybenzoate polyprenyltransferase: Rleg2_0543, Rleg2_2235.
3. 4-Hydroxy-3-polyprenylbenzoate => 2-Polyprenylphenol. Reaction R04985.
4. 2-Polyprenylphenol => 2-Polyprenyl-6-hydroxyphenol. Reaction R08768.
5. 2-Polyprenyl-6-hydroxyphenol => 2-Polyprenyl-6-methoxyphenol. 2-Polyprenyl-6-hydroxyphenol + S-Adenosyl-L-methionine <=> 2-Polyprenyl-6-methoxyphenol + S-Adenosyl-L-homocysteine (R08769, EC 2.1.1.222). Catalysed by 2-polyprenyl-6-hydroxyphenyl methylase / 3-demethylubiquinone-9 3-methyltransferase: Rleg2_3527.
6. 2-Polyprenyl-6-methoxyphenol => 2-Methoxy-6-all-trans-polyprenyl-1,4-benzoquinol. Reaction R12658.
7. 2-Methoxy-6-all-trans-polyprenyl-1,4-benzoquinol => 5-Methoxy-2-methyl-3-(all-trans-polyprenyl)benzene-1,4-diol. S-Adenosyl-L-methionine + 2-Methoxy-6-all-trans-polyprenyl-1,4-benzoquinol <=> S-Adenosyl-L-homocysteine + 5-Methoxy-2-methyl-3-(all-trans-polyprenyl)benzene-1,4-diol (R09737, EC 2.1.1.201). Catalysed by demethylmenaquinone methyltransferase / 2-methoxy-6-polyprenyl-1,4-benzoquinol methylase: Rleg2_4367.
8. 5-Methoxy-2-methyl-3-(all-trans-polyprenyl)benzene-1,4-diol => 3-Demethylubiquinol. 5-Methoxy-2-methyl-3-(all-trans-polyprenyl)benzene-1,4-diol + Reduced acceptor + Oxygen <=> 3-Demethylubiquinol + Acceptor + H2O (R12067, EC 1.14.99.60). Catalysed by 3-demethoxyubiquinol 3-hydroxylase: Rleg2_2238.
9. 3-Demethylubiquinol => Ubiquinol. S-Adenosyl-L-methionine + 3-Demethylubiquinol <=> S-Adenosyl-L-homocysteine + Ubiquinol (R12657, EC 2.1.1.64). Catalysed by 2-polyprenyl-6-hydroxyphenyl methylase / 3-demethylubiquinone-9 3-methyltransferase: Rleg2_3527.

[Pyridoxal phosphate biosynthesis, erythrose-4P => pyridoxal-P (module M00124, partly present)]
1. D-Erythrose 4-phosphate <=> 4-Phospho-D-erythronate. Reaction R01825.
2. 4-Phospho-D-erythronate <=> 2-Oxo-3-hydroxy-4-phosphobutanoate. Reaction R04210.
3. 2-Oxo-3-hydroxy-4-phosphobutanoate <=> O-Phospho-4-hydroxy-L-threonine. O-Phospho-4-hydroxy-L-threonine + 2-Oxoglutarate <=> 2-Oxo-3-hydroxy-4-phosphobutanoate + L-Glutamate (R05085, EC 2.6.1.52). Catalysed by phosphoserine aminotransferase: Rleg2_3193.
4. O-Phospho-4-hydroxy-L-threonine => 2-Amino-3-oxo-4-phosphonooxybutyrate. O-Phospho-4-hydroxy-L-threonine + NAD+ <=> 2-Amino-3-oxo-4-phosphonooxybutyrate + NADH + H+ (R05681, EC 1.1.1.262). Catalysed by 4-hydroxythreonine-4-phosphate dehydrogenase: Rleg2_1064.
5. 2-Amino-3-oxo-4-phosphonooxybutyrate => 3-Amino-2-oxopropyl phosphate. 2-Amino-3-oxo-4-phosphonooxybutyrate <=> 3-Amino-2-oxopropyl phosphate + CO2 (R07406, EC 1.1.1.262). Catalysed by 4-hydroxythreonine-4-phosphate dehydrogenase: Rleg2_1064.
6. 3-Amino-2-oxopropyl phosphate => Pyridoxine phosphate. 3-Amino-2-oxopropyl phosphate + 1-Deoxy-D-xylulose 5-phosphate <=> Pyridoxine phosphate + Orthophosphate + 2 H2O (R05838, EC 2.6.99.2). Catalysed by pyridoxine 5-phosphate synthase: Rleg2_2512.
7. Pyridoxine phosphate => Pyridoxal phosphate. Pyridoxine phosphate + Oxygen <=> Hydrogen peroxide + Pyridoxal phosphate (R00278, EC 1.4.3.5). Catalysed by pyridoxamine 5'-phosphate oxidase: Rleg2_0095, Rleg2_0594.

[Thiamine biosynthesis, prokaryotes, AIR (+ DXP/glycine) => TMP/TPP (module M00895, partly present)]
1. Sulfur-carrier protein => Adenylyl-[sulfur-carrier protein]. Reaction R07459.
2. Adenylyl-[sulfur-carrier protein] => Thiocarboxy-[sulfur-carrier protein]. Reaction R07461.
3. New starting compound: Glycine => Iminoglycine. Glycine + Oxygen <=> Iminoglycine + Hydrogen peroxide (R07463, EC 1.4.3.19). Catalysed by glycine oxidase: Rleg2_2890, Rleg2_6396.
4. 1-Deoxy-D-xylulose 5-phosphate + Iminoglycine + Thiocarboxy-[sulfur-carrier protein] => 2-[(2R,5Z)-2-Carboxy-4-methylthiazol-5(2H)-ylidene]ethyl phosphate. 1-Deoxy-D-xylulose 5-phosphate + Iminoglycine + Thiocarboxy-[sulfur-carrier protein] <=> 2-[(2R,5Z)-2-Carboxy-4-methylthiazol-5(2H)-ylidene]ethyl phosphate + Sulfur-carrier protein + 2 H2O (R10247, EC 2.8.1.10). Catalysed by thiazole synthase: Rleg2_6398.
5. 2-[(2R,5Z)-2-Carboxy-4-methylthiazol-5(2H)-ylidene]ethyl phosphate => 2-(2-Carboxy-4-methylthiazol-5-yl)ethyl phosphate. Reaction R09977.
6. New starting compound: Aminoimidazole ribotide => 4-Amino-2-methyl-5-(phosphooxymethyl)pyrimidine. Aminoimidazole ribotide + S-Adenosyl-L-methionine <=> 4-Amino-2-methyl-5-(phosphooxymethyl)pyrimidine + 5'-Deoxyadenosine + L-Methionine + Formate + CO (R03472, EC 4.1.99.17). Catalysed by phosphomethylpyrimidine synthase: Rleg2_6395.
7. 4-Amino-2-methyl-5-(phosphooxymethyl)pyrimidine => 4-Amino-5-hydroxymethyl-2-methylpyrimidine diphosphate. ATP + 4-Amino-2-methyl-5-(phosphooxymethyl)pyrimidine <=> ADP + 4-Amino-5-hydroxymethyl-2-methylpyrimidine diphosphate (R04509, EC 2.7.4.7). Catalysed by hydroxymethylpyrimidine/phosphomethylpyrimidine kinase: Rleg2_5777.
8. 4-Amino-5-hydroxymethyl-2-methylpyrimidine diphosphate + 2-(2-Carboxy-4-methylthiazol-5-yl)ethyl phosphate => Thiamin monophosphate. 4-Amino-5-hydroxymethyl-2-methylpyrimidine diphosphate + 2-(2-Carboxy-4-methylthiazol-5-yl)ethyl phosphate <=> Thiamin monophosphate + Diphosphate + CO2 (R10712, EC 2.5.1.3). Catalysed by thiamine-phosphate pyrophosphorylase: Rleg2_3269, Rleg2_5776.
9. Thiamin monophosphate => Thiamin diphosphate. Reaction R00617.

[Pantothenate biosynthesis, valine/L-aspartate => pantothenate (module M00119, partly present)]
1. L-Valine <=> 3-Methyl-2-oxobutanoic acid. L-Valine + 2-Oxoglutarate <=> 3-Methyl-2-oxobutanoic acid + L-Glutamate (R01214, EC 2.6.1.42). Catalysed by branched-chain amino acid aminotransferase: Rleg2_0832, Rleg2_2487.
2. 3-Methyl-2-oxobutanoic acid => 2-Dehydropantoate. 5,10-Methylenetetrahydrofolate + 3-Methyl-2-oxobutanoic acid + H2O <=> Tetrahydrofolate + 2-Dehydropantoate (R01226, EC 2.1.2.11). Catalysed by 3-methyl-2-oxobutanoate hydroxymethyltransferase: Rleg2_4682, Rleg2_6031.
3. 2-Dehydropantoate => (R)-Pantoate. Reaction R02472.
4. New starting compound: L-Aspartate => beta-Alanine. Reaction R00489.
5. (R)-Pantoate + beta-Alanine => Pantothenate. ATP + (R)-Pantoate + beta-Alanine <=> AMP + Diphosphate + Pantothenate (R02473, EC 6.3.2.1). Catalysed by pantoate--beta-alanine ligase: Rleg2_4683.

[Further reactions]
Demethylmenaquinol => Menaquinol. Demethylmenaquinol + S-Adenosyl-L-methionine <=> Menaquinol + S-Adenosyl-L-homocysteine (R09736, EC 2.1.1.163). Catalysed by demethylmenaquinone methyltransferase / 2-methoxy-6-polyprenyl-1,4-benzoquinol methylase: Rleg2_4367.
Coproporphyrin III => Fe-coproporphyrin III. Fe-coproporphyrin III + 2 H+ <=> Coproporphyrin III + Fe2+ (R11329, EC 4.99.1.9). Catalysed by protoporphyrin/coproporphyrin ferrochelatase: Rleg2_3304.
Glycine => 5-Aminolevulinate. Succinyl-CoA + Glycine <=> 5-Aminolevulinate + CoA + CO2 (R00830, EC 2.3.1.37). Catalysed by 5-aminolevulinate synthase: Rleg2_3624.
Sirohydrochlorin => Siroheme. Siroheme + 2 H+ <=> Fe2+ + Sirohydrochlorin (R02864, EC 4.99.1.4). Catalysed by uroporphyrin-III C-methyltransferase / precorrin-2 dehydrogenase / sirohydrochlorin ferrochelatase: Rleg2_1636.
D-Glucose 1-phosphate => UDP-glucose. UTP + D-Glucose 1-phosphate <=> Diphosphate + UDP-glucose (R00289, EC 2.7.7.9). Catalysed by UTP--glucose-1-phosphate uridylyltransferase: Rleg2_3313.
UDP-glucose => UDP-glucuronate. UDP-glucose + H2O + 2 NAD+ <=> UDP-glucuronate + 2 NADH + 2 H+ (R00286, EC 1.1.1.22). Catalysed by UDPglucose 6-dehydrogenase: Rleg2_2987.
L-Gulonate => L-Gulono-1,4-lactone. L-Gulono-1,4-lactone + H2O <=> L-Gulonate (R02933, EC 3.1.1.17). Catalysed by gluconolactonase: Rleg2_3486, Rleg2_4507, Rleg2_5734.
Thiamin monophosphate => Thiamine. Thiamin monophosphate + H2O <=> Thiamine + Orthophosphate (R02135, EC 3.1.3.1). Catalysed by alkaline phosphatase: Rleg2_3906.
Thiamine => Thiamin diphosphate. ATP + Thiamine <=> AMP + Thiamin diphosphate (R00619, EC 2.7.6.2). Catalysed by thiamine pyrophosphokinase: Rleg2_3809.
3-Aminopropanal => beta-Alanine. 3-Aminopropanal + NAD+ + H2O <=> beta-Alanine + NADH + H+ (R00904, EC 1.2.1.3). Catalysed by aldehyde dehydrogenase (NAD+): Rleg2_4420, Rleg2_4997, Rleg2_5299, Rleg2_6310.
Chorismate => 4-Amino-4-deoxychorismate. Chorismate + L-Glutamine <=> 4-Amino-4-deoxychorismate + L-Glutamate (R01716, EC 2.6.1.85). Catalysed by para-aminobenzoate synthetase component I: Rleg2_3297.
4-Amino-4-deoxychorismate => 4-Aminobenzoate. 4-Amino-4-deoxychorismate <=> 4-Aminobenzoate + Pyruvate (R05553, EC 4.1.3.38). Catalysed by 4-amino-4-deoxychorismate lyase: Rleg2_3298.
Phylloquinone => Phylloquinol. Phylloquinone + NADH + H+ <=> Phylloquinol + NAD+ (R03816, EC 1.6.5.2). Catalysed by NAD(P)H dehydrogenase (quinone): Rleg2_1673; NAD(P)H dehydrogenase (quinone): Rleg2_5160; NAD(P)H dehydrogenase (quinone): Rleg2_2511, Rleg2_6179.
Heme => Heme O. Heme + H2O + trans,trans-Farnesyl diphosphate <=> Heme O + Diphosphate (R07411, EC 2.5.1.141). Catalysed by heme o synthase: Rleg2_0604.
Heme O => Heme A. Heme O + H2O + 2 Acceptor <=> Heme A + 2 Reduced acceptor (R07412, EC 1.17.99.9). Catalysed by heme a synthase: Rleg2_1228.
GTP => 7,8-Dihydroneopterin 3'-triphosphate. GTP + H2O <=> 7,8-Dihydroneopterin 3'-triphosphate + Formate (R00424, EC 3.5.4.16). Catalysed by GTP cyclohydrolase IA: Rleg2_1849.
7,8-Dihydroneopterin 3'-triphosphate => 6-Pyruvoyltetrahydropterin. 7,8-Dihydroneopterin 3'-triphosphate <=> 6-Pyruvoyltetrahydropterin + Triphosphate (R04286, EC 4.2.3.12). Catalysed by 6-pyruvoyltetrahydropterin/6-carboxytetrahydropterin synthase: Rleg2_3494.
4-Methyl-5-(2-phosphooxyethyl)thiazole + 4-Amino-5-hydroxymethyl-2-methylpyrimidine diphosphate => Thiamin monophosphate. 4-Amino-5-hydroxymethyl-2-methylpyrimidine diphosphate + 4-Methyl-5-(2-phosphooxyethyl)thiazole <=> Diphosphate + Thiamin monophosphate (R03223, EC 2.5.1.3). Catalysed by thiamine-phosphate pyrophosphorylase: Rleg2_3269, Rleg2_5776.
Menaquinone => Menaquinol. Menaquinone + H+ + NADH <=> Menaquinol + NAD+ (R02964, EC 1.6.5.2). Catalysed by NAD(P)H dehydrogenase (quinone): Rleg2_1673; NAD(P)H dehydrogenase (quinone): Rleg2_5160; NAD(P)H dehydrogenase (quinone): Rleg2_2511, Rleg2_6179.
NAD+ => NADP+. ATP + NAD+ <=> ADP + NADP+ (R00104, EC 2.7.1.23). Catalysed by NAD+ kinase: Rleg2_1308.
Dihydrofolate <=> Folate. Dihydrofolate + NAD+ <=> Folate + NADH + H+ (R02235, EC 1.5.1.3). Catalysed by dihydrofolate reductase: Rleg2_2542.
Folate => Tetrahydrofolate. Tetrahydrofolate + 2 NAD+ <=> Folate + 2 NADH + 2 H+ (R00937, EC 1.5.1.3). Catalysed by dihydrofolate reductase: Rleg2_2542.
Tetrahydrofolate <=> THF-L-glutamate. ATP + Tetrahydrofolate + L-Glutamate <=> ADP + Orthophosphate + THF-L-glutamate (R00942, EC 6.3.2.17). Catalysed by dihydrofolate synthase / folylpolyglutamate synthase: Rleg2_3957.
Folate => Tetrahydrofolate. Tetrahydrofolate + 2 NADP+ <=> Folate + 2 NADPH + 2 H+ (R00940, EC 1.5.1.3). Catalysed by dihydrofolate reductase: Rleg2_2542.
Dihydrofolate <=> Folate. Dihydrofolate + NADP+ <=> Folate + NADPH + H+ (R02236, EC 1.5.1.3). Catalysed by dihydrofolate reductase: Rleg2_2542.
UDP-glucuronate <=> UDP-D-galacturonate (R01385, EC 5.1.3.6). Catalysed by UDP-glucuronate 4-epimerase: Rleg2_2997.
Thiamine => 5-(2-Hydroxyethyl)-4-methylthiazole + 4-Amino-5-hydroxymethyl-2-methylpyrimidine. Thiamine + H2O <=> 4-Amino-5-hydroxymethyl-2-methylpyrimidine + 5-(2-Hydroxyethyl)-4-methylthiazole + H+ (R02133, EC 3.5.99.2). Catalysed by thiaminase (transcriptional activator TenA): Rleg2_4256.
4-Amino-5-hydroxymethyl-2-methylpyrimidine => 4-Amino-2-methyl-5-(phosphooxymethyl)pyrimidine. ATP + 4-Amino-5-hydroxymethyl-2-methylpyrimidine <=> ADP + 4-Amino-2-methyl-5-(phosphooxymethyl)pyrimidine (R03471, EC 2.7.1.49). Catalysed by hydroxymethylpyrimidine/phosphomethylpyrimidine kinase: Rleg2_5777.
5-(2-Hydroxyethyl)-4-methylthiazole => 4-Methyl-5-(2-phosphooxyethyl)thiazole. ATP + 5-(2-Hydroxyethyl)-4-methylthiazole <=> ADP + 4-Methyl-5-(2-phosphooxyethyl)thiazole (R04448, EC 2.7.1.50). Catalysed by hydroxyethylthiazole kinase: Rleg2_5775.
Enzyme N6-(dihydrolipoyl)lysine <=> Enzyme N6-(lipoyl)lysine. Enzyme N6-(dihydrolipoyl)lysine + NAD+ <=> Enzyme N6-(lipoyl)lysine + NADH + H+ (R07618, EC 1.8.1.4). Catalysed by dihydrolipoyl dehydrogenase: Rleg2_1608, Rleg2_3674, Rleg2_4388.
Pyridoxal <=> Pyridoxal phosphate. ATP + Pyridoxal <=> ADP + Pyridoxal phosphate (R00174, EC 2.7.1.35). Catalysed by pyridoxine kinase: Rleg2_3912.
L-Methionine => S-Adenosyl-L-methionine. Orthophosphate + Diphosphate + S-Adenosyl-L-methionine <=> ATP + L-Methionine + H2O (R00177, EC 2.5.1.6). Catalysed by S-adenosylmethionine synthetase: Rleg2_0013.
Nicotinamide => Nicotinate. Nicotinamide + H2O <=> Nicotinate + Ammonia (R01268, EC 3.5.1.19). Catalysed by nicotinamidase/pyrazinamidase: Rleg2_2566.
Nicotinate => Nicotinate D-ribonucleotide. Nicotinate D-ribonucleotide + Diphosphate + ADP + Orthophosphate <=> Nicotinate + 5-Phospho-alpha-D-ribose 1-diphosphate + ATP + H2O + H+ (R01724, EC 6.3.4.21). Catalysed by nicotinate phosphoribosyltransferase: Rleg2_4138.
Cob(I)alamin => Cobamide coenzyme. ATP + Cob(I)alamin <=> Triphosphate + Cobamide coenzyme (R01492, EC 2.5.1.17). Catalysed by cob(I)alamin adenosyltransferase: Rleg2_3559; cob(I)alamin adenosyltransferase: Rleg2_2130.
Pyridoxine <=> Pyridoxine phosphate. ATP + Pyridoxine <=> ADP + Pyridoxine phosphate (R01909, EC 2.7.1.35). Catalysed by pyridoxine kinase: Rleg2_3912.
3-(4-Hydroxyphenyl)pyruvate => Homogentisate. 3-(4-Hydroxyphenyl)pyruvate + Oxygen <=> Homogentisate + CO2 (R02521, EC 1.13.11.27). Catalysed by 4-hydroxyphenylpyruvate dioxygenase: Rleg2_1406.
L-Cysteine => [Enzyme]-S-sulfanylcysteine. [Enzyme]-cysteine + L-Cysteine <=> [Enzyme]-S-sulfanylcysteine + L-Alanine (R07460, EC 2.8.1.7). Catalysed by cysteine desulfurase: Rleg2_1901.
Reduced FMN => Dimethylbenzimidazole. Reduced FMN + Oxygen <=> Dimethylbenzimidazole + D-Erythrose 4-phosphate + H2O (R09083, EC 1.13.11.79). Catalysed by 5,6-dimethylbenzimidazole synthase: Rleg2_1996.
7,8-Dihydrobiopterin => Tetrahydrobiopterin. Tetrahydrobiopterin + NADP+ <=> 7,8-Dihydrobiopterin + NADPH + H+ (R11765, EC 1.5.1.3). Catalysed by dihydrofolate reductase: Rleg2_2542.
THF-polyglutamate <=> THF-polyglutamate. ATP + THF-polyglutamate(n) + L-Glutamate <=> ADP + Orthophosphate + THF-polyglutamate(n+1) (R04241, EC 6.3.2.17). Catalysed by dihydrofolate synthase / folylpolyglutamate synthase: Rleg2_3957.

[Modules complete in this genome]
Tetrahydrofolate biosynthesis, GTP => THF (M00126)
Adenine ribonucleotide biosynthesis, IMP => ADP,ATP (M00049)
Pyrimidine ribonucleotide biosynthesis, UMP => UDP/UTP,CDP/CTP (M00052)
C1-unit interconversion, prokaryotes (M00140)
NAD biosynthesis, aspartate => quinolinate => NAD (M00115)
Glutathione biosynthesis, glutamate => glutathione (M00118)
Coenzyme A biosynthesis, pantothenate => CoA (M00120)
Lipoic acid biosynthesis, plants and bacteria, octanoyl-ACP => dihydrolipoyl-E2/H (M00881)
Molybdenum cofactor biosynthesis, GTP => molybdenum cofactor (M00880)
Cobalamin biosynthesis, aerobic, uroporphyrinogen III => precorrin 2 => cobyrinate a,c-diamide (M00925)
